One subsystem of AGORA2 Thalassobacillus massiliensis TM 1, a genome-scale metabolic model of Thalassobacillus massiliensis TM 1, version 2.01: 10 reactions and 11 genes.

reaction | equation | compartment | EC | gene rule | PMID
acyl-carrier protein synthase | apoprotein + Coenzyme A -> acyl carrier protein + proton + adenosine 3,5-bismonophosphate(4-) | cytosol | 2.7.8.7 | Thalassobacillus_massiliensis_TM_1.RAST.CDS.350 | -
3-methyl-2-oxobutanoate hydroxymethyltransferase | 3-methyl-2-oxobutanoate + Water + 5,10-Methylenetetrahydrofolate -> 2-Dehydropantoate + 5,6,7,8-Tetrahydrofolate | cytosol | 2.1.2.11 | Thalassobacillus_massiliensis_TM_1.RAST.CDS.3578 | -
2 dehydropantoate 2 reductase | 2-Dehydropantoate + proton + Nicotinamide adenine dinucleotide phosphate - reduced <-> Nicotinamide adenine dinucleotide phosphate + (R)-Pantoate | cytosol | 1.1.1.169 | Thalassobacillus_massiliensis_TM_1.RAST.CDS.2990 or (Thalassobacillus_massiliensis_TM_1.RAST.CDS.543 or Thalassobacillus_massiliensis_TM_1.RAST.CDS.2501 or Thalassobacillus_massiliensis_TM_1.RAST.CDS.3085) | -
pantothenate synthase | beta-alanine + ATP + (R)-Pantoate -> AMP + proton + (R)-Pantothenate + Diphosphate | cytosol | 6.3.2.1 | Thalassobacillus_massiliensis_TM_1.RAST.CDS.3577 | -
Pantothenate Kinase | ATP + (R)-Pantothenate -> D-4-Phosphopantothenate + ADP + proton | cytosol | 2.7.1.33 | Thalassobacillus_massiliensis_TM_1.RAST.CDS.121 | -
Phosphopantothenate-Cysteine Ligase | D-4-Phosphopantothenate + ATP + L-cysteine -> N-((R)-4-Phosphopantothenoyl)-L-cysteine + AMP + proton + Diphosphate | cytosol | 6.3.2.-, 6.3.2.5 | Thalassobacillus_massiliensis_TM_1.RAST.CDS.3135 | -
Phosphopantothenoylcysteine Decarboxylase | N-((R)-4-Phosphopantothenoyl)-L-cysteine + proton -> Carbon dioxide + Pantetheine 4-phosphate | cytosol | 4.1.1.36 | Thalassobacillus_massiliensis_TM_1.RAST.CDS.3135 and Thalassobacillus_massiliensis_TM_1.RAST.CDS.3135 | -
Phosphopantetheine Adenylyltransferase (Ec 2.7.7.3) | ATP + proton + Pantetheine 4-phosphate -> Dephospho-CoA + Diphosphate | cytosol | - | Thalassobacillus_massiliensis_TM_1.RAST.CDS.3074 | -
Dephospho Coenzyme A Kinase | ATP + Dephospho-CoA -> ADP + Coenzyme A + proton | cytosol | 2.7.1.24 | Thalassobacillus_massiliensis_TM_1.RAST.CDS.4018 | -
(R)-4-Phosphopantothenate:L-Cysteine Ligase Ec:6.3.2.5 | D-4-Phosphopantothenate + CTP + L-cysteine -> N-((R)-4-Phosphopantothenoyl)-L-cysteine + CMP + proton + Diphosphate | cytosol | 6.3.2.5 | Thalassobacillus_massiliensis_TM_1.RAST.CDS.3135 | -

Subsystem: CoA synthesis